KBase model GCF_001444405.1: Lysine degradation
Organism: Pseudoalteromonas phenolica
3 reactions and 4 genes.
The model file names no subsystems; reactions are grouped by the subsystem or pathway that their identifiers have in BiGG, VMH, KEGG or MetaCyc, so a group may be only a fragment of its pathway.

- 2-Oxo-6-aminocaproate => H2O + H+ + delta1-Piperideine-2-carboxylate in the cytosol. 6-Amino-2-oxohexanoate cyclation, no gene assigned.
- L-Lysine <=> L-beta-Lysine in the cytosol. L-Lysine 2,3-aminomutase (EC 5.4.3.2), encoded by PP2015_RS01960.
- NADH + H+ + Crotonyl-CoA => NAD + Butyryl-CoA in the cytosol. Butanoyl-CoA:(acceptor) 2,3-oxidoreductase (EC 1.3.1.44, 1.3.8.1), encoded by (PP2015_RS10535 and PP2015_RS21110) or PP2015_RS02390.

Genes: PP2015_RS01960, PP2015_RS10535, PP2015_RS21110, PP2015_RS02390